# Tryptophan metabolism - Staphylococcus aureus subsp. aureus JH1 (MRSA/VSSA)
KEGG pathway sah00380
Organism: Staphylococcus aureus subsp. aureus JH1 (MRSA/VSSA) (Prokaryotes > Bacteria > Bacilli > Staphylococcus)
Derived from the reference map by orthology, which does not show that the pathway is active here.
Class: Metabolism > Amino acid metabolism

Reactions:
3-Hydroxyanthranilate => Cinnavalininate. 2 3-Hydroxyanthranilate + 4 Oxygen <=> Cinnavalininate + 2 Superoxide + 2 Hydrogen peroxide + 2 H+ (R02670, EC 1.11.1.6). Catalysed by catalase: SaurJH1_1422.
Indole-3-acetaldehyde => Indole-3-acetate. Indole-3-acetaldehyde + NAD+ + H2O <=> Indole-3-acetate + NADH + H+ (R02678, EC 1.2.1.3). Catalysed by aldehyde dehydrogenase (NAD+): SaurJH1_2196, SaurJH1_0158.
2-Oxoadipate => Glutaryl-CoA. 2-Oxoadipate + CoA + NAD+ <=> Glutaryl-CoA + CO2 + NADH + H+ (R01933, EC 1.2.1.-). Catalysed by dihydrolipoyl dehydrogenase: SaurJH1_1178, SaurJH1_1610; 2-oxoglutarate dehydrogenase E2 component (dihydrolipoamide succinyltransferase): SaurJH1_1502.
Glutaryl-CoA => Crotonoyl-CoA. Glutaryl-CoA + Electron-transferring flavoprotein <=> Crotonoyl-CoA + Reduced electron-transferring flavoprotein + CO2 (R02488, EC 1.3.8.6). Catalysed by glutaryl-CoA dehydrogenase: SaurJH1_0223.
Acetoacetyl-CoA => Acetyl-CoA. 2 Acetyl-CoA <=> CoA + Acetoacetyl-CoA (R00238, EC 2.3.1.9). Catalysed by acetyl-CoA C-acetyltransferase: SaurJH1_0412, SaurJH1_0613.
5-Hydroxyindoleacetaldehyde => 5-Hydroxyindoleacetate. 5-Hydroxyindoleacetaldehyde + NAD+ + H2O <=> 5-Hydroxyindoleacetate + H+ + NADH (R04903, EC 1.2.1.3). Catalysed by aldehyde dehydrogenase (NAD+): SaurJH1_2196, SaurJH1_0158.

Compounds on the reference map, across all species:
Acetyl-CoA; L-Tryptophan; Anthranilate; 2-Oxoadipate; L-Kynurenine; Indolepyruvate; Acetoacetyl-CoA; Tryptamine; Indole; Glutaryl-CoA; 3-Hydroxyanthranilate; Indole-3-acetaldehyde; 5-Hydroxy-L-tryptophan; Serotonin; Crotonoyl-CoA; Indole-3-acetate; Indole-3-ethanol; N-Acetylserotonin; 7,8-Dihydroxykynurenate; (S)-3-Hydroxybutanoyl-CoA; 7,8-Dihydro-7,8-dihydroxykynurenate; 4-(2-Aminophenyl)-2,4-dioxobutanoate; Melatonin; 4-Hydroxy-2-quinolinecarboxylic acid; 2-Aminophenol; 2-Aminophenoxazin-3-one; N-Acetylisatin; 2-Aminomuconate; N-Acetylindoxyl; Xanthurenic acid; (Indol-3-yl)acetamide; L-Formylkynurenine; 2,3-Dihydroxyindole; Indole-3-acetaldehyde oxime; 3-Indoleacetonitrile; 3-Hydroxy-L-kynurenine; (Indol-3-yl)glycolaldehyde; gamma-Oxalocrotonate; 2-Formylaminobenzaldehyde; Quinolinate; 2-Aminomuconate semialdehyde; 2-Amino-3-carboxymuconate semialdehyde; 5-Hydroxyindoleacetaldehyde; 5-Hydroxyindoleacetate; 3-Hydroxykynurenamine; 4,8-Dihydroxyquinoline; 5-Hydroxykynurenamine; 4,6-Dihydroxyquinoline; Cinnavalininate; 5-(3'-Carboxy-3'-oxopropenyl)-4,6-dihydroxypicolinate; Formyl-N-acetyl-5-methoxykynurenamine; 6-Hydroxymelatonin; 3-Methylindolepyruvate; 4-(2-Amino-3-hydroxyphenyl)-2,4-dioxobutanoate; 5-Hydroxyindolepyruvate; Formyl-5-hydroxykynurenamine; 5-Hydroxy-N-formylkynurenine; 5-Hydroxykynurenine; 4-(2-Amino-5-hydroxyphenyl)-2,4-dioxobutanoate; Formylanthranilate; 5-(2'-Formylethyl)-4,6-dihydroxypicolinate; 5-(2'-Carboxyethyl)-4,6-dihydroxypicolinate; 5-(3'-Carboxy-3'-oxopropyl)-4,6-dihydroxypicolinate; Indoxyl; 5-Methoxytryptamine; 5-Methoxyindoleacetate; 6-Hydroxykynurenate; 8-Methoxykynurenate; 3-Methoxyanthranilate; 5-Hydroxyindoleacetylglycine; 3-Methyldioxyindole; 2-Formaminobenzoylacetate; Glucobrassicin; N-Methylserotonin; N-Methyltryptamine; Skatole; Picolinic acid; Indolylmethylthiohydroximate; Indolylmethyl-desulfoglucosinolate; S-(Indolylmethylthiohydroximoyl)-L-cysteine; N-Hydroxyl-tryptamine; (R)-(Indol-3-yl)lactate; 2-Oxoindole-3-acetate

Related pathways:
Glycolysis / Gluconeogenesis; Benzoate degradation; Phenylalanine, tyrosine and tryptophan biosynthesis; Nicotinate and nicotinamide metabolism
